A KEGG organism pathway
Organism: Helicobacter pylori Sat464 (Prokaryotes > Bacteria > Campylobacterota > Helicobacter)
Projected from a reference pathway through KEGG orthologs, so not all of it need apply to this organism.

[Reactions]
Acrylamide => Acrylic acid. Acrylic acid + Ammonia <=> Acrylamide + H2O (R05551, EC 3.5.1.4). Catalysed by amidase: amiE (HPSAT_01470).
2-Phenylacetamide => Phenylacetic acid. 2-Phenylacetamide + H2O <=> Phenylacetic acid + Ammonia (R02540, EC 3.5.1.4). Catalysed by amidase: amiE.

This pathway is Styrene degradation - Helicobacter pylori Sat464.
KEGG pathway hpt00643
Class: Metabolism > Xenobiotics biodegradation and metabolism
